Reactions with no subsystem in Pseudomonas putida KT2440 (part 1 of 3)
Subsystem of Pseudomonas_SEED_model (Devlin-Moyer/macaw), a genome-scale metabolic model of Pseudomonas putida KT2440. It holds 365 reactions and 302 genes.

1. Biotin synthase (rxn08180_c0), EC 2.8.1.6
   S-Adenosyl-L-methionine + S + Dethiobiotin → L-Methionine + H+ + BIOT + 5'-Deoxyadenosine  (cytosol_0)
   Genes: PP_0362

2. aminopeptidase (rxn12635_c0), EC 3.4.13.18
   H2O + Gly-Met ⇌ Glycine + L-Methionine  (cytosol_0)
   Genes: PP_1590 or PP_0980 or PP_2017

3. aminopeptidase (rxn12637_c0), EC 3.4.13.18
   H2O + gly-asp-L ⇌ Glycine + L-Aspartate  (cytosol_0)
   Genes: PP_1590 or PP_0980 or PP_2017

4. Gly-Phe aminopeptidase (rxn12846_c0), EC 3.4.11.2
   H2O + Gly-Phe ⇌ Glycine + L-Phenylalanine  (cytosol_0)
   Genes: PP_1590 or PP_0980 or PP_2017

5. aminopeptidase (rxn12641_c0), EC 3.4.13.18
   H2O + L-alanylglycine ⇌ Glycine + L-Alanine  (cytosol_0)
   Genes: PP_1590 or PP_0980 or PP_2017

6. Gly-Try aminopeptidase (rxn12847_c0), EC 3.4.11.2
   H2O + Gly-Tyr ⇌ Glycine + L-Tyrosine  (cytosol_0)
   Genes: PP_1590 or PP_0980 or PP_2017

7. aminopeptidase (rxn12646_c0), EC 3.4.13.18
   H2O + Gly-Gln ⇌ Glycine + L-Glutamine  (cytosol_0)
   Genes: PP_1590 or PP_0980 or PP_2017

8. Gly-Cys aminopeptidase (rxn12844_c0), EC 3.4.11.2
   H2O + Gly-Cys ⇌ Glycine + L-Cysteine  (cytosol_0)
   Genes: PP_1590 or PP_0980 or PP_2017

9. methionyl aminopeptidase (rxn12634_c0)
   H2O + gly-glu-L ⇌ L-Glutamate + Glycine  (cytosol_0)
   Genes: PP_1590 or PP_0980 or PP_2017

10. 10-Formyltetrahydrofolate:L-glutamate ligase (ADP-forming) (rxn01210_c0), EC 6.3.2.12, 6.3.2.17
   ATP + L-Glutamate + 10-Formyltetrahydrofolate → ADP + Phosphate + H+ + 10-Formyl-THF-L-glutamate  (cytosol_0)
   Genes: PP_1997 and PP_1997

11. methionyl aminopeptidase (rxn12640_c0)
   H2O + ala-L-glu-L ⇌ L-Glutamate + L-Alanine  (cytosol_0)
   Genes: PP_1590 or PP_0980 or PP_2017

12. 4-Hydroxy-L-glutamate:2-oxoglutarate aminotransferase (rxn02339_c0), EC 2.6.1.23
   2-Oxoglutarate + 4-Hydroxy-L-glutamate ⇌ L-Glutamate + 4-Hydroxy-2-oxoglutarate  (cytosol_0)
   Genes: PP_0486 or PP_3750 or PP_5342 or PP_3721 or PP_2642

13. gamma glutamyltranspeptidase family protein (rxn02792_c0), EC 2.3.2.2
   L-Glutamate + H+ + L-3-Cyanoalanine → H2O + CO2 + gamma-Glutamyl-3-aminopropiononitrile  (cytosol_0)
   Genes: PP_4659 or PP_3535

14. ATP:L-glutamate 1-phosphotransferase (rxn00181_c0), EC 2.7.2.13
   ATP + L-Glutamate + H+ ⇌ ADP + L-Glutamyl 1-phosphate  (cytosol_0)
   Genes: PP_4963

15. GramNegativeBiomass auto biomass (bio1)
   0.0250106 Peptidoglycan polymer (n subunits) + 0.00309647 GSH + 0.200831 L-Aspartate + 0.00309647 NAD + 0.184355 L-Proline + 0.127801 L-Methionine + 0.00309647 S-Adenosyl-L-methionine + 0.00309647 10-Formyltetrahydrofolate + 0.010648 Isoheptadecanoylcardiolipin (B. subtilis) + 0.00309647 NADP + 0.010648 Diisoheptadecanoylphosphatidylglycerol + 0.00309647 2-Demethylmenaquinone 8 + 0.0160207 dATP + 0.135407 GTP + 0.0160207 TTP + 0.0250106 Bactoprenyl diphosphate + 0.0160207 dCTP + 0.120677 L-Tyrosine + 0.010648 Dianteisoheptadecanoylphosphatidylethanolamine + 0.00309647 Calomide + 0.211073 L-Threonine + 0.179456 L-Serine + 0.0160207 dGTP + 0.0250106 core oligosaccharide lipid A + 0.285438 L-Lysine + 0.00309647 Tetrahydrofolate + RNA transcription + 0.010648 phosphatidylethanolamine dioctadecanoyl + 0.010648 Dianteisoheptadecanoylphosphatidylglycerol + 40.1102 ATP + 0.0761465 L-Cysteine + 0.0472019 L-Tryptophan + 0.010648 Diisoheptadecanoylphosphatidylethanolamine + 0.00309647 Putrescine + 0.00309647 Sulfate + 0.00309647 Cu2+ + Protein biosynthesis + 0.00309647 Siroheme + 0.00309647 Zn2+ + 0.00309647 Fe2+ + 0.427934 L-Alanine + 0.00309647 Mg + 0.00309647 K+ + 35.5403 H2O + 0.00309647 Mn2+ + 0.219088 L-Glutamine + 0.00309647 Pyridoxal phosphate + 0.010648 Anteisoheptadecanoylcardiolipin (B. subtilis) + 0.00309647 Co2+ + 0.00309647 Cl- + 0.00309647 ACP + 0.219088 L-Glutamate + 0.200831 L-Asparagine + 0.0841036 CTP + 0.00309647 Riboflavin + 0.0908319 UTP + DNA replication + 0.241799 L-Isoleucine + 0.00309647 FAD + 0.00309647 Ubiquinone-8 + 0.375389 L-Leucine + 0.010648 Stearoylcardiolipin (B. subtilis) + 0.00309647 Ca2+ + 0.00309647 Spermidine + 0.246697 L-Arginine + 0.010648 Phosphatidylglycerol dioctadecanoyl + 0.0792636 L-Histidine + 0.00309647 5-Methyltetrahydrofolate + 0.00309647 fe3 + 0.00309647 Menaquinone 8 + 0.00309647 TPP + 0.352233 L-Valine + 0.154519 L-Phenylalanine + 0.00309647 CoA + 0.50987 Glycine + 0.00309647 Heme → 0.00309647 Dimethylbenzimidazole + Biomass + 0.00309647 Cobinamide + 0.00309647 apo-ACP + 39.9969 Phosphate + 40 ADP + 0.0250106 Peptidoglycan polymer (n-1 subunits) + 40 H+ + 0.484601 PPi  (cytosol_0)

16. Peptidoglycan subunit synthesis (rxn10199_c0)
   Undecaprenyl-diphospho-N-acetylmuramoyl--N-acetylglucosamine-L-ala-D-glu-meso-2-6-diaminopimeloyl-D-ala-D-ala + Peptidoglycan polymer (n-1 subunits) ⇌ Bactoprenyl diphosphate + Peptidoglycan polymer (n subunits)  (cytosol_0)
   Genes: PP_5084 or PP_4683

17. methionyl aminopeptidase (rxn12644_c0)
   H2O + ala-L-Thr-L ⇌ L-Alanine + L-Threonine  (cytosol_0)
   Genes: PP_1590 or PP_0980 or PP_2017

18. aminopeptidase (rxn12639_c0), EC 3.4.13.18
   H2O + Ala-Gln ⇌ L-Alanine + L-Glutamine  (cytosol_0)
   Genes: PP_1590 or PP_0980 or PP_2017

19. aminopeptidase (rxn12633_c0), EC 3.4.13.18
   H2O + ala-L-asp-L ⇌ L-Alanine + L-Aspartate  (cytosol_0)
   Genes: PP_1590 or PP_0980 or PP_2017

20. aminopeptidase (rxn12642_c0), EC 3.4.13.18
   H2O + Ala-His ⇌ L-Alanine + L-Histidine  (cytosol_0)
   Genes: PP_1590 or PP_0980 or PP_2017

21. methionyl aminopeptidase (rxn12636_c0)
   H2O + H+ + met-L-ala-L ⇌ L-Alanine + L-Methionine  (cytosol_0)
   Genes: PP_1590 or PP_0980 or PP_2017

22. L-Histidinol:NAD+ oxidoreductase (rxn00859_c0), EC 1.1.1.23
   H2O + 2 NAD + L-Histidinol ⇌ 2 NADH + 3 H+ + L-Histidine  (cytosol_0)
   Genes: PP_0966

23. Gly-Leu aminopeptidase (rxn12845_c0), EC 3.4.11.2
   H2O + Gly-Leu ⇌ Glycine + L-Leucine  (cytosol_0)
   Genes: PP_1590 or PP_0980 or PP_2017

24. Glycodeoxycholate amidohydrolase (rxn03094_c0), EC 3.5.1.24
   H2O + Glycodeoxycholate ⇌ Glycine + Deoxycholate  (cytosol_0)
   Genes: PP_4897 or PP_0130

25. methionyl aminopeptidase (rxn12645_c0)
   H2O + gly-asn-L ⇌ Glycine + L-Asparagine  (cytosol_0)
   Genes: PP_1590 or PP_0980 or PP_2017

26. Taurodeoxycholate amidohydrolase (rxn03095_c0), EC 3.5.1.24
   H2O + Taurodeoxycholate ⇌ Taurine + Deoxycholate  (cytosol_0)
   Genes: PP_0130 or PP_4897

27. FMN-dependent monooxygenase (taurine) (rxn05737_c0), EC 1.14.14.5
   O2 + Taurine + FMNH2 → H2O + FMN + H+ + Sulfite + Aminoacetaldehyde  (cytosol_0)
   Genes: PP_3219 or PP_0238

28. aldehyde dehydrogenase (aminoacetaldehyde, NAD) (rxn05735_c0)
   H2O + NAD + Aminoacetaldehyde → NADH + Glycine + 2 H+  (cytosol_0)
   Genes: PP_1948 or PP_2680 or PP_0545 or PP_5120 or PP_2589 or PP_3646 or PP_3463 or PP_2487 or PP_5278

29. N(alpha)-Benzyloxycarbonyl-L-leucine urethanehydrolase (rxn01854_c0), EC 3.5.1.64
   H2O + H+ + N(alpha)-Benzyloxycarbonyl-L-leucine ⇌ CO2 + L-Leucine + Phenylcarbinol  (cytosol_0)
   Genes: PP_5029

30. thiazole phosphate synthesis (rxn09310_c0)
   ATP + L-Tyrosine + L-Cysteine + 1-deoxy-D-xylulose5-phosphate → H2O + CO2 + PPi + AMP + L-Alanine + 2 H+ + 4-Methyl-5--2-phosphoethyl-thiazole + 4-Hydroxy-benzylalcohol  (cytosol_0)
   Genes: (PP_2435 or PP_4350) and unknown genes and PP_5105

31. O-Succinyl-L-homoserine succinate-lyase (adding cysteine) (rxn01816_c0), EC 2.5.1.48
   Succinate + H+ + Cystathionine ⇌ L-Cysteine + O-Succinyl-L-homoserine  (cytosol_0)
   Genes: PP_0659

32. L phenylalanine tetrahydrobiopterin oxygen oxidoreductase4 hydroxylating (rxn04989_c0), EC 1.14.16.1
   O2 + L-Phenylalanine + Tetrahydrobiopterin → L-Tyrosine + 4a-Hydroxytetrahydrobiopterin  (cytosol_0)
   Genes: PP_4490

33. 4a-hydroxytetrahydrobiopterin hydro-lyase (rxn03236_c0), EC 4.2.1.96
   4a-Hydroxytetrahydrobiopterin ⇌ H2O + Dihydrobiopterin  (cytosol_0)
   Genes: PP_4491

34. Biotin:apo-[propionyl-CoA:carbon-dioxide ligase (ADP-forming)] (rxn06734_c0), EC 6.3.4.10
   ATP + BIOT + Apo-[propionyl-CoA-carboxylase (ATP-hydrolysing)] ⇌ PPi + AMP + H+ + Holo-[propionyl-CoA-carboxylase (ATP-hydrolysing)]  (cytosol_0)
   Genes: PP_2237

35. Biotin-amide amidohydrolase (rxn00794_c0), EC 3.5.1.12
   H2O + Biotin amide ⇌ NH3 + BIOT  (cytosol_0)
   Genes: PP_5186 or PP_3571

36. FACOAL160(ISO) (rxn05250_c0), EC 6.2.1.3
   ATP + CoA + fa6 → PPi + AMP + fa6coa  (cytosol_0)
   Genes: PP_2766 or PP_2709 or PP_4549 or PP_3458 or PP_2038 or PP_4550

37. isohexadecanoyl-glycerol-3-phosphate O-acyltransferase (rxn10210_c0), EC 2.3.1.15
   Glycerol-3-phosphate + fa6coa → CoA + 1-isohexadecanoyl-sn-glycerol 3-phosphate  (cytosol_0)
   Genes: PP_1520

38. 14-methyl-pentadecanoyl-ACP:[acyl-carrier-protein] transferase (rxn05456_c0), EC 2.3.1.0
   CoA + 2 H+ + 14-methyl-pentadecanoyl-ACP ⇌ fa6coa + ACP  (cytosol_0)
   Genes: PP_1913

39. Acyl carrier protein acetyltransferase (rxn05457_c0)
   CoA + Myristoyl-ACP ⇌ Myristoyl-CoA + ACP  (cytosol_0)
   Genes: PP_1913

40. myristoyl-glycerol-3-phosphate O-acyltransferase (rxn10203_c0), EC 2.3.1.15
   Glycerol-3-phosphate + Myristoyl-CoA → CoA + 1-tetradecanoyl-sn-glycerol 3-phosphate  (cytosol_0)
   Genes: PP_1520

41. Lysophospholipase L1 (2-acylglycerophosphotidate, n-C14:0) (periplasm) (rxn08797_c0), EC 3.1.1.5
   H2O + 1-tetradecanoyl-sn-glycerol 3-phosphate ⇌ H+ + Glycerol-3-phosphate + Myristic acid  (cytosol_0)
   Genes: PP_4551 or PP_5161

42. isopentadecanoyl-CDPdiacylglycerol:sn-glycerol-3-phosphate 3-phosphatidyltransferase (rxn10262_c0), EC 2.7.8.5
   Glycerol-3-phosphate + CDP-1,2-diisopentadecanoylglycerol ⇌ CMP + Diisopentadecanoylphosphatidylglycerophosphate  (cytosol_0)
   Genes: PP_4097

43. isopentadecanoyl-Phosphatidylglycerophosphate phosphohydrolase (rxn10268_c0), EC 3.1.3.27
   H2O + Diisopentadecanoylphosphatidylglycerophosphate → Phosphate + H+ + Diisopentadecanoylphosphatidylglycerol  (cytosol_0)
   Genes: PP_0520

44. isopentadecanoyl-cardiolipin synthase (rxn10340_c0)
   2 Diisopentadecanoylphosphatidylglycerol ⇌ Glycerol + Isopentadecanoylcardiolipin (B. subtilis)  (cytosol_0)
   Genes: PP_0892

45. stearoyl-cardiolipin synthase (rxn10336_c0)
   2 Phosphatidylglycerol dioctadecanoyl ⇌ Glycerol + Stearoylcardiolipin (B. subtilis)  (cytosol_0)
   Genes: PP_0892

46. isoheptadecanoyl-cardiolipin synthase (rxn10337_c0)
   2 Diisoheptadecanoylphosphatidylglycerol ⇌ Glycerol + Isoheptadecanoylcardiolipin (B. subtilis)  (cytosol_0)
   Genes: PP_0892

47. anteisoheptadecanoyl-cardiolipin synthase (rxn10338_c0)
   2 Dianteisoheptadecanoylphosphatidylglycerol ⇌ Glycerol + Anteisoheptadecanoylcardiolipin (B. subtilis)  (cytosol_0)
   Genes: PP_0892

48. myristoyl-cardiolipin synthase (rxn10335_c0)
   2 Phosphatidylglycerol ditetradecanoyl ⇌ Glycerol + Myristoylcardiolipin (B. subtilis)  (cytosol_0)
   Genes: PP_0892

49. isohexadecanoyl-cardiolipin synthase (rxn10342_c0)
   2 Diisohexadecanoylphosphatidylglycerol ⇌ Glycerol + Isohexadecanoylcardiolipin (B. subtilis)  (cytosol_0)
   Genes: PP_0892

50. palmitoyl-cardiolipin synthase (rxn10334_c0)
   2 Phosphatidylglycerol dihexadecanoyl ⇌ Glycerol + Palmitoylcardiolipin (B. subtilis)  (cytosol_0)
   Genes: PP_0892

51. isotetradecanoyl-cardiolipin synthase (rxn10339_c0)
   2 Diisotetradecanoylphosphatidylglycerol ⇌ Glycerol + Isotetradecanoylcardiolipin (B. subtilis)  (cytosol_0)
   Genes: PP_0892

52. anteisopentadecanoyl-cardiolipin synthase (rxn10341_c0)
   2 Dianteisopentadecanoylphosphatidylglycerol ⇌ Glycerol + Anteisopentadecanoylcardiolipin (B. subtilis)  (cytosol_0)
   Genes: PP_0892

53. anteisopentadecanoyl-glycerol-3-phosphate O-acyltransferase (rxn10209_c0), EC 2.3.1.15
   Glycerol-3-phosphate + fa4coa → CoA + 1-anteisopentadecanoyl-sn-glycerol 3-phosphate  (cytosol_0)
   Genes: PP_1520

54. isoheptadecanoyl-glycerol-3-phosphate O-acyltransferase (rxn10205_c0), EC 2.3.1.15
   Glycerol-3-phosphate + fa11coa → CoA + 1-isoheptadecanoyl-sn-glycerol 3-phosphate  (cytosol_0)
   Genes: PP_1520

55. Lysophospholipase L2 (2-acylglycerophosphotidate, n-C12:0) (rxn08817_c0), EC 3.1.1.5
   H2O + 2-dodecanoyl-sn-glycerol 3-phosphate ⇌ 2 H+ + Glycerol-3-phosphate + ddca  (cytosol_0)
   Genes: PP_5161 or PP_4551

56. Lysophospholipase L1 (2-acylglycerophosphotidate, n-C12:0) (periplasm) (rxn08796_c0), EC 3.1.1.5
   H2O + 1-dodecanoyl-sn-glycerol 3-phosphate ⇌ H+ + Glycerol-3-phosphate + ddca  (cytosol_0)
   Genes: PP_4551 or PP_5161

57. Lysophospholipase L2 (2-acylglycerophosphotidate, n-C18:1) (rxn08823_c0), EC 3.1.1.5
   H2O + 2-octadec-11-enoyl-sn-glycerol 3-phosphate ⇌ 2 H+ + Glycerol-3-phosphate + octadecenoate  (cytosol_0)
   Genes: PP_4551 or PP_5161

58. Lysophospholipase L1 (2-acylglycerophosphotidate, n-C18:1) (periplasm) (rxn08802_c0), EC 3.1.1.5
   H2O + 1-octadec-11-enoyl-sn-glycerol 3-phosphate ⇌ 2 H+ + Glycerol-3-phosphate + octadecenoate  (cytosol_0)
   Genes: PP_4551 or PP_5161

59. anteisopentadecanoyl-CDPdiacylglycerol:sn-glycerol-3-phosphate 3-phosphatidyltransferase (rxn10263_c0), EC 2.7.8.5
   Glycerol-3-phosphate + CDP-1,2-dianteisopentadecanoylglycerol ⇌ CMP + Dianteisopentadecanoylphosphatidylglycerophosphate  (cytosol_0)
   Genes: PP_4097

60. anteisopentadecanoyl-Phosphatidylglycerophosphate phosphohydrolase (rxn10269_c0), EC 3.1.3.27
   H2O + Dianteisopentadecanoylphosphatidylglycerophosphate → Phosphate + H+ + Dianteisopentadecanoylphosphatidylglycerol  (cytosol_0)
   Genes: PP_0520

61. Lysophospholipase L1 (2-acylglycerophosphotidate, n-C16:0) (periplasm) (rxn08799_c0), EC 3.1.1.5
   H2O + 1-hexadecanoyl-sn-glycerol 3-phosphate ⇌ 2 H+ + Glycerol-3-phosphate + Palmitate  (cytosol_0)
   Genes: PP_5161 or PP_4551

62. glycerol-3-phosphate acyltransferase (C18:0) (rxn08551_c0), EC 2.3.1.15
   H+ + Glycerol-3-phosphate + Octadecanoyl-ACP → ACP + 1-octadecanoyl-sn-glycerol 3-phosphate  (cytosol_0)
   Genes: PP_1520

63. stearyl-ACP:[acyl-carrier-protein] transferase (rxn05459_c0), EC 2.3.1.3
   CoA + H+ + Octodecanoyl-ACP ⇌ strcoa + ACP  (cytosol_0)
   Genes: PP_1913

64. 13-methyl-tetra-decanoyl-ACP:[acyl-carrier-protein] transferase (rxn05453_c0), EC 2.3.1.0
   CoA + 2 H+ + 13-methyl-tetra-decanoyl-ACP ⇌ fa3coa + ACP  (cytosol_0)
   Genes: PP_1913

65. isopentadecanoyl-glycerol-3-phosphate O-acyltransferase (rxn10208_c0), EC 2.3.1.15
   Glycerol-3-phosphate + fa3coa → CoA + 1-isopentadecanoyl-sn-glycerol 3-phosphate  (cytosol_0)
   Genes: PP_1520

66. 2-methylbutanoyl-CoA:[acyl-carrier-protein] transferase (rxn05358_c0), EC 2.3.1.0
   2-Methylbutyryl-CoA + ACP ⇌ CoA + H+ + 2-methylbutyryl-ACP  (cytosol_0)
   Genes: PP_1913

67. 4-methyl-3-oxo-hexanoyl-ACP:malonyl-[acyl-carrier-protein] C-acyltransferase (decarboxylating) (rxn05359_c0), EC 2.3.1.0
   Malonyl-acyl-carrierprotein- + 2-methylbutyryl-ACP → CO2 + ACP + 4-methyl-3-oxo-hexanoyl-ACP  (cytosol_0)
   Genes: PP_4379 and PP_1916

68. 2-methylpropionyl-CoA:[acyl-carrier-protein] transferase (rxn05408_c0), EC 2.3.1.0
   Isobutyryl-CoA + ACP ⇌ CoA + H+ + isobutyryl-ACP  (cytosol_0)
   Genes: PP_1913

69. 2-methylpropionyl-ACP:malonyl-[acyl-carrier-protein] C-acyltransferase (decarboxylating) (rxn05409_c0), EC 2.3.1.0
   Malonyl-acyl-carrierprotein- + isobutyryl-ACP → CO2 + ACP + 4-methyl-3-oxo-pentanoyl-ACP  (cytosol_0)
   Genes: PP_4379 and PP_1916

70. 14-methyl-hexa-decanoyl-ACP:[acyl-carrier-protein] transferase (rxn05452_c0), EC 2.3.1.0
   CoA + 2 H+ + 14-methyl-hexa-decanoyl-ACP ⇌ fa12coa + ACP  (cytosol_0)
   Genes: PP_1913

71. anteisoheptadecanoyl-glycerol-3-phosphate O-acyltransferase (rxn10206_c0), EC 2.3.1.15
   Glycerol-3-phosphate + fa12coa → CoA + 1-anteisoheptadecanoyl-sn-glycerol 3-phosphate  (cytosol_0)
   Genes: PP_1520

72. 12-methyl-tetra-decanoyl-ACP:[acyl-carrier-protein] transferase (rxn05451_c0), EC 2.3.1.0
   CoA + 2 H+ + 12-methyl-tetra-decanoyl-ACP ⇌ fa4coa + ACP  (cytosol_0)
   Genes: PP_1913

73. 12-methyl-tridecanoyl-ACP:[acyl-carrier-protein] transferase (rxn05455_c0), EC 2.3.1.0
   CoA + 2 H+ + 12-methyl-tridecanoyl-ACP ⇌ fa1coa + ACP  (cytosol_0)
   Genes: PP_1913

74. isotetradecanoyl-glycerol-3-phosphate O-acyltransferase (rxn10207_c0), EC 2.3.1.15
   Glycerol-3-phosphate + fa1coa → CoA + 1-isotetradecanoyl-sn-glycerol 3-phosphate  (cytosol_0)
   Genes: PP_1520

75. 15-methyl-hexa-decanoyl-ACP:[acyl-carrier-protein] transferase (rxn05454_c0), EC 2.3.1.0
   CoA + 2 H+ + 15-methyl-hexa-decanoyl-ACP ⇌ fa11coa + ACP  (cytosol_0)
   Genes: PP_1913

76. 3-methylbutanoyl-CoA:[acyl-carrier-protein] transferase (rxn05383_c0), EC 2.3.1.0
   Isovaleryl-CoA + ACP ⇌ CoA + H+ + isovaleryl-ACP  (cytosol_0)
   Genes: PP_1913

77. 3-methylbutanoyl-ACP:malonyl-[acyl-carrier-protein] C-acyltransferase (decarboxylating) (rxn05384_c0), EC 2.3.1.0
   Malonyl-acyl-carrierprotein- + isovaleryl-ACP → CO2 + ACP + 5-methyl-3-oxo-hexanoyl-ACP  (cytosol_0)
   Genes: PP_4379 and PP_1916

78. 5-methyl-3-oxo-hexanoyl-ACP:NADP+ oxidoreductase (rxn05385_c0), EC 1.1.1.0
   NADPH + H+ + 5-methyl-3-oxo-hexanoyl-ACP ⇌ NADP + 5-methyl-3-hydroxy-hexanoyl-ACP  (cytosol_0)
   Genes: PP_2783 or PP_1914 or PP_2540

79. 4-methyl-3-oxo-pentanoyl-ACP:NADP+ oxidoreductase (rxn05410_c0), EC 1.1.1.0
   NADPH + H+ + 4-methyl-3-oxo-pentanoyl-ACP ⇌ NADP + 4-methyl-3-hydroxy-pentanoyl-ACP  (cytosol_0)
   Genes: PP_1914 or PP_2540 or PP_2783

80. 4-methyl-3-oxo-hexanoyl-ACP:NADP+ oxidoreductase (rxn05360_c0), EC 1.1.1.0
   NADPH + H+ + 4-methyl-3-oxo-hexanoyl-ACP ⇌ NADP + 4-methyl-3-hydroxy-hexanoyl-ACP  (cytosol_0)
   Genes: PP_2783 or PP_2540 or PP_1914

81. Lysophospholipase L1 (2-acylglycerophosphotidate, n-C18:0) (periplasm) (rxn08801_c0), EC 3.1.1.5
   H2O + 1-octadecanoyl-sn-glycerol 3-phosphate ⇌ H+ + Glycerol-3-phosphate + ocdca  (cytosol_0)
   Genes: PP_4551 or PP_5161

82. Phosphatidylglycerol synthase (n-C16:0) (rxn09111_c0), EC 2.7.8.5
   Glycerol-3-phosphate + CDP-1,2-dihexadecanoylglycerol ⇌ CMP + Phosphatidylglycerophosphate dihexadecanoyl  (cytosol_0)
   Genes: PP_4097

83. phosphatidylglycerol phosphate phosphatase (n-C16:0) (rxn09104_c0), EC 3.1.3.27
   H2O + Phosphatidylglycerophosphate dihexadecanoyl → Phosphate + H+ + Phosphatidylglycerol dihexadecanoyl  (cytosol_0)
   Genes: PP_0520

84. Phosphatidylglycerol synthase (n-C18:1) (rxn09114_c0), EC 2.7.8.5
   Glycerol-3-phosphate + CDP-1,2-dioctadec-11-enoylglycerol ⇌ CMP + Phosphatidylglycerophosphate dioctadec-11-enoyl  (cytosol_0)
   Genes: PP_4097

85. phosphatidylglycerol phosphate phosphatase (n-C18:1) (rxn09107_c0), EC 3.1.3.27
   H2O + Phosphatidylglycerophosphate dioctadec-11-enoyl → Phosphate + H+ + Phosphatidylglycerol dioctadec-11-enoyl  (cytosol_0)
   Genes: PP_0520

86. Lysophospholipase L2 (2-acylglycerophosphotidate, n-C18:0) (rxn08822_c0), EC 3.1.1.5
   H2O + 2-octadecanoyl-sn-glycerol 3-phosphate ⇌ 2 H+ + Glycerol-3-phosphate + ocdca  (cytosol_0)
   Genes: PP_5161 or PP_4551

87. sn-glycerol 3-phosphate:ubiquinone oxidoreductase (rxn14017_c0), EC 1.1.5.3
   Glycerol-3-phosphate + Q ⇌ Glycerone-phosphate + QH2  (cytosol_0)
   Genes: PP_4931

88. sn-glycerol 3-phosphate:quinone oxidoreductase (rxn14229_c0), EC 1.1.5.3
   Glycerol-3-phosphate + Chinone ⇌ Glycerone-phosphate + Quinol  (cytosol_0)
   Genes: PP_4931

89. isohexadecanoyl-CDPdiacylglycerol:sn-glycerol-3-phosphate 3-phosphatidyltransferase (rxn10264_c0), EC 2.7.8.5
   Glycerol-3-phosphate + CDP-1,2-diisohexadecanoylglycerol ⇌ CMP + Diisohexadecanoylphosphatidylglycerophosphate  (cytosol_0)
   Genes: PP_4097

90. isohexadecanoyl-Phosphatidylglycerophosphate phosphohydrolase (rxn10270_c0), EC 3.1.3.27
   H2O + Diisohexadecanoylphosphatidylglycerophosphate → Phosphate + H+ + Diisohexadecanoylphosphatidylglycerol  (cytosol_0)
   Genes: PP_0520

91. Lysophospholipase L2 (2-acylglycerophosphotidate, n-C16:1) (rxn08821_c0), EC 3.1.1.5
   H2O + 2-hexadec-9-enoyl-sn-glycerol 3-phosphate ⇌ 2 H+ + Glycerol-3-phosphate + hexadecenoate  (cytosol_0)
   Genes: PP_5161 or PP_4551

92. glycerol-3-phosphate acyltransferase (C12:0) (rxn08546_c0), EC 2.3.1.15
   Glycerol-3-phosphate + Dodecanoyl-ACP → ACP + 1-dodecanoyl-sn-glycerol 3-phosphate  (cytosol_0)
   Genes: PP_1520

93. glycerol-3-phosphate dehydrogenase (menaquinone-8) (rxn08557_c0), EC 1.1.99.5
   Glycerol-3-phosphate + Menaquinone 8 → Glycerone-phosphate + Menaquinol 8  (cytosol_0)
   Genes: PP_1073

94. fumarate reductase (rxn08527_c0), EC 1.3.99.1
   Fumarate + Menaquinol 8 ⇌ Succinate + Menaquinone 8  (cytosol_0)
   Genes: PP_4191 or unknown genes and PP_4193 and unknown gene and PP_4192) or (PP_4191 and PP_4190)

95. fumarate reductase (rxn08528_c0), EC 1.3.99.1
   Fumarate + 2-Demethylmenaquinol 8 ⇌ Succinate + 2-Demethylmenaquinone 8  (cytosol_0)
   Genes: PP_4191 or (PP_4193 and unknown genes and PP_4192 and unknown genes or (PP_4190 and PP_4191)

96. quinone reductase (rxn08976_c0), EC 1.6.5.2, 1.6.5.3
   NADH + H+ + 2-Demethylmenaquinone 8 → NAD + 2-Demethylmenaquinol 8  (cytosol_0)
   Genes: PP_2867 or PP_0626

97. Glycolate oxidase (rxn08657_c0)
   Glycolate + 2-Demethylmenaquinone 8 → Glyoxalate + 2-Demethylmenaquinol 8  (cytosol_0)
   Genes: PP_3747 and PP_3745 and PP_3746

98. aldehyde dehydrogenase (glyoxylate, NAD) (rxn05734_c0)
   H2O + NAD + Glyoxalate ⇌ NADH + 2 H+ + Oxalate  (cytosol_0)
   Genes: PP_3463 or PP_5278 or PP_2487 or PP_0545 or PP_2680 or PP_1948 or PP_2589 or PP_3646 or PP_5120

99. Glycolate oxidase (rxn08655_c0)
   Glycolate + Ubiquinone-8 ⇌ Glyoxalate + Ubiquinol-8  (cytosol_0)
   Genes: PP_3746 and PP_3745 and PP_3747

100. NADH dehydrogenase (menaquinone-8 & 0 protons) (rxn08971_c0), EC 1.6.5.3
   NADH + H+ + Menaquinone 8 → NAD + Menaquinol 8  (cytosol_0)
   Genes: PP_2867 or PP_0626

101. Malate dehydrogenase (menaquinone 8 as acceptor) (rxn08901_c0), EC 1.1.99.16
   L-Malate + Menaquinone 8 → Oxaloacetate + Menaquinol 8  (cytosol_0)
   Genes: PP_2925 or PP_1251 or PP_0751

102. L-Lactate dehydrogenase (menaquinone) (rxn08793_c0), EC 1.1.2.3
   L-Lactate + Menaquinone 8 → Pyruvate + Menaquinol 8  (cytosol_0)
   Genes: PP_4736

103. 2-Acetolactate pyruvate-lyase (carboxylating) (rxn02185_c0), EC 2.2.1.6
   TPP + ALCTT ⇌ Pyruvate + 2-Hydroxyethyl-ThPP  (cytosol_0)
   Genes: PP_4679 and PP_4680

104. (S)-2-Aceto-2-hydroxybutanoate pyruvate-lyase (carboxylating) (rxn03194_c0), EC 2.2.1.6
   2-Oxobutyrate + 2-Hydroxyethyl-ThPP ⇌ TPP + 2-Aceto-2-hydroxybutanoate  (cytosol_0)
   Genes: PP_4680 and PP_4679

105. Glycolate oxidase (rxn08656_c0)
   Glycolate + Menaquinone 8 → Glyoxalate + Menaquinol 8  (cytosol_0)
   Genes: PP_3747 and PP_3745 and PP_3746

106. Phosphatidylglycerol synthase (n-C18:0) (rxn09113_c0), EC 2.7.8.5
   Glycerol-3-phosphate + CDP-1,2-dioctadecanoylglycerol ⇌ CMP + Phosphatidylglycerophosphate dioctadecanoyl  (cytosol_0)
   Genes: PP_4097

107. phosphatidylglycerol phosphate phosphatase (n-C18:0) (rxn09106_c0), EC 3.1.3.27
   H2O + Phosphatidylglycerophosphate dioctadecanoyl → Phosphate + H+ + Phosphatidylglycerol dioctadecanoyl  (cytosol_0)
   Genes: PP_0520

108. Lysophospholipase L2 (2-acylglycerophosphotidate, n-C16:0) (rxn08820_c0), EC 3.1.1.5
   H2O + 2-hexadecanoyl-sn-glycerol 3-phosphate ⇌ 2 H+ + Glycerol-3-phosphate + Palmitate  (cytosol_0)
   Genes: PP_4551 or PP_5161

109. glycerol-3-phosphate acyltransferase (C14:0) (rxn08547_c0), EC 2.3.1.15
   Glycerol-3-phosphate + Myristoyl-ACP → ACP + 1-tetradecanoyl-sn-glycerol 3-phosphate  (cytosol_0)
   Genes: PP_1520

110. glycerol-3-phosphate acyltransferase (C18:1) (rxn08552_c0), EC 2.3.1.15
   2 H+ + Glycerol-3-phosphate + Octadecenoyl-ACP → ACP + 1-octadec-11-enoyl-sn-glycerol 3-phosphate  (cytosol_0)
   Genes: PP_1520

111. Phosphatidylglycerol synthase (n-C14:1) (rxn09110_c0), EC 2.7.8.5
   Glycerol-3-phosphate + CDP-1,2-ditetradec-7-enoylglycerol ⇌ CMP + Phosphatidylglycerophosphate ditetradec-7-enoyl  (cytosol_0)
   Genes: PP_4097

112. phosphatidylglycerol phosphate phosphatase (n-C14:1) (rxn09103_c0), EC 3.1.3.27
   H2O + Phosphatidylglycerophosphate ditetradec-7-enoyl → Phosphate + H+ + Phosphatidylglycerol ditetradec-7-enoyl  (cytosol_0)
   Genes: PP_0520

113. Lysophospholipase L2 (2-acylglycerophosphotidate, n-C14:0) (rxn08818_c0), EC 3.1.1.5
   H2O + 2-tetradecanoyl-sn-glycerol 3-phosphate ⇌ 2 H+ + Glycerol-3-phosphate + Myristic acid  (cytosol_0)
   Genes: PP_4551 or PP_5161

114. glycerol-3-phosphate acyltransferase (C14:1) (rxn08548_c0), EC 2.3.1.15
   2 H+ + Glycerol-3-phosphate + Tetradecenoyl-ACP → ACP + 1-tetradec-7-enoyl-sn-glycerol 3-phosphate  (cytosol_0)
   Genes: PP_1520

115. Lysophospholipase L1 (2-acylglycerophosphotidate, n-C14:1) (periplasm) (rxn08798_c0), EC 3.1.1.5
   H2O + 1-tetradec-7-enoyl-sn-glycerol 3-phosphate → 2 H+ + Glycerol-3-phosphate + tetradecenoate  (cytosol_0)
   Genes: PP_4551 or PP_5161

116. glycerol 3 phosphate acyl coa acyltransferase 16 0 (rxn10202_c0), EC 2.3.1.15
   H+ + Glycerol-3-phosphate + Palmitoyl-CoA → CoA + 1-hexadecanoyl-sn-glycerol 3-phosphate  (cytosol_0)
   Genes: PP_1520

117. anteisoheptadecanoyl-CDPdiacylglycerol:sn-glycerol-3-phosphate 3-phosphatidyltransferase (rxn10260_c0), EC 2.7.8.5
   Glycerol-3-phosphate + CDP-1,2-dianteisoheptadecanoylglycerol ⇌ CMP + Dianteisoheptadecanoylphosphatidylglycerophosphate  (cytosol_0)
   Genes: PP_4097

118. anteisoheptadecanoyl-Phosphatidylglycerophosphate phosphohydrolase (rxn10266_c0), EC 3.1.3.27
   H2O + Dianteisoheptadecanoylphosphatidylglycerophosphate → Phosphate + H+ + Dianteisoheptadecanoylphosphatidylglycerol  (cytosol_0)
   Genes: PP_0520

119. Phosphatidylglycerol synthase (n-C14:0) (rxn09109_c0), EC 2.7.8.5
   Glycerol-3-phosphate + CDP-1,2-ditetradecanoylglycerol ⇌ CMP + Phosphatidylglycerophosphate ditetradecanoyl  (cytosol_0)
   Genes: PP_4097

120. phosphatidylglycerol phosphate phosphatase (n-C14:0) (rxn09102_c0), EC 3.1.3.27
   H2O + Phosphatidylglycerophosphate ditetradecanoyl → Phosphate + H+ + Phosphatidylglycerol ditetradecanoyl  (cytosol_0)
   Genes: PP_0520